Folate metabolism in Homo sapiens
Subsystem of Generic genome-scale metabolic model of Homo sapiens (QuantitativeBiology/ai-hackathon-humangem), a genome-scale metabolic model of Homo sapiens. It holds 64 reactions and 18 genes.

1. 5,6,7,8-tetrahydrobiopterin:NAD+ oxidoreductase, EC 1.5.1.34
   dihydrobiopterin + H+ + NADH <-> NAD+ + tetrahydrobiopterin  (cytosol)
   Genes: QDPR
   Evidence: PMID 7317032
   Rhea 32251; KEGG R01793; MetaNetX MNXR189529

2. dihydrofolate:NAD+ oxidoreductase, EC 1.5.1.3
   folate + NADH <-> dihydrofolate + NAD+  (cytosol)
   Genes: DHFR2 or DHFR
   Evidence: PMID 15153070, 1631094, 6882460
   KEGG R02235; MetaNetX MNXR97399

3. 5,6,7,8-tetrahydrofolate:NAD+ oxidoreductase, EC 1.5.1.3
   dihydrofolate + H+ + NADH <-> NAD+ + THF  (cytosol)
   Genes: DHFR2 or DHFR
   Evidence: PMID 15153070, 1631094, 6882460
   KEGG R00936; MetaNetX MNXR190916

4. formaldehyde to 5,10-methylene-THF conversion
   formaldehyde + THF -> 5,10-methylene-THF + H2O  (cytosol)
   Rhea 68264; KEGG R09093

5. 5,10-methylenetetrahydrofolate:NADP+ oxidoreductase, EC 1.5.1.5
   5,10-methenyl-THF + NADPH <-> 5,10-methylene-THF + NADP+  (cytosol)
   Genes: MTHFD1
   Evidence: PMID 12937168, 14597174, 15033905, 16171773, 23838, 3053686, 8218174
   Rhea 22812; KEGG R01220; MetaNetX MNXR188456

6. 5-methyltetrahydrofolate:NADP+ oxidoreductase, EC 1.5.1.20
   5,10-methylene-THF + 2 H+ + NADPH -> 5-methyl-THF + NADP+  (cytosol)
   Genes: MTHFR
   Evidence: PMID 7920641
   Rhea 19817; KEGG R01224; MetaNetX MNXR206071

7. 5-methyltetrahydrofolate:NAD+ oxidoreductase, EC 1.5.1.20
   5,10-methylene-THF + 2 H+ + NADH -> 5-methyl-THF + NAD+  (cytosol)
   Genes: MTHFR
   Evidence: PMID 1119805, 2383427
   Rhea 19821; KEGG R07168; MetaNetX MNXR207137

8. 5,10-methylenetetrahydrofolate:NAD+ oxidoreductase, EC 1.5.1.5
   5,10-methenyl-THF + NADH <-> 5,10-methylene-THF + NAD+  (cytosol)
   Genes: MTHFD1
   Rhea 22892; KEGG R01218; MetaNetX MNXR188458

9. 5,6,7,8-tetrahydrofolate:NADP+ oxidoreductase, EC 1.5.1.3
   dihydrofolate + H+ + NADPH <-> NADP+ + THF  (cytosol)
   Genes: DHFR2 or DHFR
   Evidence: PMID 15153070, 16171773, 1631094, 6882460, 962851
   Rhea 15009; KEGG R00939; MetaNetX MNXR190914

10. Formate:tetrahydrofolate ligase (ADP-forming), EC 3.5.4.9, 6.3.4.3
   ATP + formate + THF -> 10-formyl-THF + ADP + Pi  (cytosol)
   Genes: MTHFD1
   Evidence: PMID 12024029, 16171773, 3053686
   Rhea 20221; KEGG R00943; MetaNetX MNXR191099

11. 10-formyltetrahydrofolate:NADP+ oxidoreductase, EC 1.5.1.6
   10-formyl-THF + H2O + NADP+ -> CO2 + H+ + NADPH + THF  (cytosol)
   Genes: ALDH1L2 or ALDH1L1
   Evidence: PMID 10204077, 12065246, 2733692, 3196754
   Rhea 10180; KEGG R00941; MetaNetX MNXR191097

12. folylpolyglutamate synthase (glutamate), EC 6.3.2.17
   4 ATP + 4 glutamate + THF -> 4 ADP + 4 H+ + pentaglutamyl-folate(THF) + 4 Pi  (cytosol)
   Genes: FPGS

13. folylpolyglutamate synthase (glutamate), EC 6.3.2.17
   ATP + glutamate + pentaglutamyl-folate(THF) -> ADP + H+ + hexaglutamyl-folate(THF) + Pi  (cytosol)
   Genes: FPGS
   MetaNetX MNXR204815

14. folylpolyglutamate synthase (glutamate), EC 6.3.2.17
   ATP + glutamate + hexaglutamyl-folate(THF) -> ADP + H+ + heptaglutamyl-folate(THF) + Pi  (cytosol)
   Genes: FPGS
   MetaNetX MNXR204816

15. 5,10-Methenyltetrahydrofolate 5-hydrolase (decyclizing), EC 3.5.4.9
   10-formyl-THF + H+ <-> 5,10-methenyl-THF + H2O  (cytosol)
   Genes: MTHFD1
   Evidence: PMID 12937168, 16171773, 3053686
   Rhea 23700; KEGG R01655; MetaNetX MNXR188454

16. 5-Formiminotetrahydrofolate ammonia-lyase (cyclizing), EC 4.3.1.4
   5,10-methenyl-THF + NH3 <-> 5-formiminotetrahydrofolate + H+  (cytosol)
   Genes: FTCD
   Evidence: PMID 10673422, 10773664, 14697341, 15272307, 7050870
   Rhea 22736; KEGG R02302; MetaNetX MNXR192431

17. 10-Formyltetrahydrofolate:L-glutamate ligase (ADP-forming), EC 6.3.2.17
   10-formyl-THF + 4 ATP + 4 glutamate -> 10-formyl-THF-glu(5) + 4 ADP + 4 H+ + 4 Pi  (cytosol)
   Genes: FPGS

18. folylpolyglutamate synthase (10-formyl-THF-glu(5)), EC 6.3.2.17
   10-formyl-THF-glu(5) + ATP + glutamate -> 10-formyl-THF-glu(6) + ADP + H+ + Pi  (cytosol)
   Genes: FPGS
   MetaNetX MNXR99631

19. folylpolyglutamate synthase (10-formyl-THF-glu(6)), EC 6.3.2.17
   10-formyl-THF-glu(6) + ATP + glutamate -> 10-formyl-THF-glu(7) + ADP + H+ + Pi  (cytosol)
   Genes: FPGS
   MetaNetX MNXR99632

20. dihydrofolate:NADP+ oxidoreductase, EC 1.5.1.3
   folate + NADPH <-> dihydrofolate + NADP+  (cytosol)
   Genes: DHFR2 or DHFR
   Evidence: PMID 15153070, 16171773, 1631094, 4396284, 6882460, 962851
   Rhea 31103; KEGG R02236; MetaNetX MNXR97400

21. folylpolyglutamate synthase (dihydrofolate), EC 6.3.2.17
   4 ATP + dihydrofolate + 4 glutamate -> 4 ADP + 4 H+ + pentaglutamyl-folate(DHF) + 4 Pi  (cytosol)
   Genes: FPGS

22. folylpolyglutamate synthase (glutamate), EC 6.3.2.17
   ATP + glutamate + pentaglutamyl-folate(DHF) -> ADP + H+ + hexaglutamyl-folate(DHF) + Pi  (cytosol)
   Genes: FPGS
   MetaNetX MNXR204818

23. folylpolyglutamate synthase (glutamate), EC 6.3.2.17
   ATP + glutamate + hexaglutamyl-folate(DHF) -> ADP + H+ + heptaglutamyl-folate(DHF) + Pi  (cytosol)
   Genes: FPGS

24. dihydrofolate:NADP+ oxidoreductase, EC 1.5.1.3
   folate + NADPH -> dihydrofolate + NADP+  (mitochondria)
   Genes: DHFR2 or DHFR
   Evidence: PMID 15153070, 16171773, 1631094, 4396284, 6882460, 962851
   Rhea 31103; KEGG R02236; MetaNetX MNXR97400

25. 5,6,7,8-tetrahydrofolate:NADP+ oxidoreductase, EC 1.5.1.3
   dihydrofolate + H+ + NADPH <-> NADP+ + THF  (mitochondria)
   Genes: DHFR2 or DHFR
   Evidence: PMID 15153070, 16171773, 1631094, 6882460, 962851
   Rhea 15009; KEGG R00939; MetaNetX MNXR190914

26. Formate:tetrahydrofolate ligase (ADP-forming), EC 3.5.4.9, 6.3.4.3
   ATP + formate + THF -> 10-formyl-THF + ADP + Pi  (mitochondria)
   Genes: MTHFD2 or MTHFD1L or MTHFD2L
   Evidence: PMID 12024029, 16171773, 3053686
   Rhea 20221; KEGG R00943; MetaNetX MNXR191099

27. 5,10-Methenyltetrahydrofolate 5-hydrolase (decyclizing), EC 3.5.4.9
   10-formyl-THF + H+ <-> 5,10-methenyl-THF + H2O  (mitochondria)
   Genes: MTHFD2 or MTHFD1L or MTHFD2L
   Evidence: PMID 12937168, 16171773, 3053686
   Rhea 23700; KEGG R01655; MetaNetX MNXR188454

28. 5,10-methylenetetrahydrofolate:NAD+ oxidoreductase, EC 1.5.1.15
   5,10-methenyl-THF + NADH <-> 5,10-methylene-THF + NAD+  (mitochondria)
   Genes: MTHFD2 or MTHFD2L
   Evidence: PMID 12024029, 1392622, 16171773, 3258307, 8218174
   Rhea 22892; KEGG R01218; MetaNetX MNXR188458

29. 5,10-methylenetetrahydrofolate:NADP+ oxidoreductase, EC 1.5.1.5
   5,10-methenyl-THF + NADPH <-> 5,10-methylene-THF + NADP+  (mitochondria)
   Genes: MTHFD2 or MTHFD1 or MTHFD1L
   Evidence: PMID 12937168, 14597174, 15033905, 16171773, 23838, 3053686, 8218174
   Rhea 22812; KEGG R01220; MetaNetX MNXR188456

30. serine hydroxymethyltransferase (5,10-methenyl-THF), EC 2.1.2.10
   5,10-methenyl-THF + H2O -> 5-formyl-THF + H+  (mitochondria)
   Genes: SHMT2
   Evidence: PMID 11087421
   Rhea 34768, 34767; KEGG R02300; MetaNetX MNXR153595

31. 5-Formyltetrahydrofolate cyclo-ligase (ADP-forming), EC 6.3.3.2
   5-formyl-THF + ATP -> 5,10-methenyl-THF + ADP + Pi  (mitochondria)
   Genes: MTHFS
   Evidence: PMID 12207015, 12764149, 8522195
   Rhea 10488; KEGG R02301; MetaNetX MNXR153621

32. 10-Formyltetrahydrofolate:L-glutamate ligase (ADP-forming), EC 6.3.2.17
   10-formyl-THF + 4 ATP + 4 glutamate -> 10-formyl-THF-glu(5) + 4 ADP + 4 H+ + 4 Pi  (mitochondria)
   Genes: FPGS

33. folylpolyglutamate synthase (10-formyl-THF-glu(5)), EC 6.3.2.17
   10-formyl-THF-glu(5) + ATP + glutamate -> 10-formyl-THF-glu(6) + ADP + H+ + Pi  (mitochondria)
   Genes: FPGS
   MetaNetX MNXR99631

34. folylpolyglutamate synthase (10-formyl-THF-glu(6)), EC 6.3.2.17
   10-formyl-THF-glu(6) + ATP + glutamate -> 10-formyl-THF-glu(7) + ADP + H+ + Pi  (mitochondria)
   Genes: FPGS
   MetaNetX MNXR99632

35. folylpolyglutamate synthase (glutamate), EC 6.3.2.17
   4 ATP + 4 glutamate + THF -> 4 ADP + 4 H+ + pentaglutamyl-folate(THF) + 4 Pi  (mitochondria)
   Genes: FPGS

36. folylpolyglutamate synthase (glutamate), EC 6.3.2.17
   ATP + glutamate + pentaglutamyl-folate(THF) -> ADP + H+ + hexaglutamyl-folate(THF) + Pi  (mitochondria)
   Genes: FPGS
   MetaNetX MNXR204815

37. folylpolyglutamate synthase (glutamate), EC 6.3.2.17
   ATP + glutamate + hexaglutamyl-folate(THF) -> ADP + H+ + heptaglutamyl-folate(THF) + Pi  (mitochondria)
   Genes: FPGS
   MetaNetX MNXR204816

38. folylpolyglutamate synthase (dihydrofolate), EC 6.3.2.17
   4 ATP + dihydrofolate + 4 glutamate -> 4 ADP + 4 H+ + pentaglutamyl-folate(DHF) + 4 Pi  (mitochondria)
   Genes: FPGS

39. folylpolyglutamate synthase (glutamate), EC 6.3.2.17
   ATP + glutamate + pentaglutamyl-folate(DHF) -> ADP + H+ + hexaglutamyl-folate(DHF) + Pi  (mitochondria)
   Genes: FPGS
   MetaNetX MNXR204818

40. folylpolyglutamate synthase (glutamate), EC 6.3.2.17
   ATP + glutamate + hexaglutamyl-folate(DHF) -> ADP + H+ + heptaglutamyl-folate(DHF) + Pi  (mitochondria)
   Genes: FPGS

41. GTP 3',8-cyclase [(8S)-3',8-cyclo-7,8-dihydroguanosine 5'-triphosphate-forming], EC 4.1.99.22, 4.6.1.17
   GTP + H2O -> cPMP + PPi  (cytosol)
   Genes: MOCS1
   Rhea 49576; KEGG R09394; MetaNetX MNXR173690

42. molybdenum cofactor synthesis (cPMP), EC 2.8.1.12
   cPMP + 7 H+ + 8 NADPH + 2 PAPS -> 8 H2O + molybdopterin + 8 NADP+ + 2 PAP  (cytosol)
   Genes: MOCS2
   KEGG R09395

43. ATP:molybdopterin adenylyltransferase, EC 2.7.7.75
   ATP + H+ + molybdopterin -> adenylated molybdopterin + PPi  (cytosol)
   Genes: GPHN
   Rhea 31331; KEGG R09726; MetaNetX MNXR195506

44. gamma-glutamyl hydrolase (10-formyl-THF-glu(7)), EC 3.4.19.9
   10-formyl-THF-glu(7) + H2O -> 10-formyl-THF-glu(6) + glutamate  (extracellular)
   Genes: GGH
   MetaNetX MNXR100119

45. gamma-glutamyl hydrolase (10-formyl-THF-glu(6)), EC 3.4.19.9
   10-formyl-THF-glu(6) + H2O -> 10-formyl-THF-glu(5) + glutamate  (extracellular)
   Genes: GGH
   MetaNetX MNXR100118

46. gamma-glutamyl hydrolase (10-formyl-THF-glu(5)), EC 3.4.19.9
   10-formyl-THF-glu(5) + 4 H2O -> 10-formyl-THF + 4 glutamate  (extracellular)
   Genes: GGH

47. gamma-glutamyl hydrolase (10-formyl-THF-glu(7)), EC 3.4.19.9
   10-formyl-THF-glu(7) + H2O -> 10-formyl-THF-glu(6) + glutamate  (lysosome)
   Genes: GGH
   MetaNetX MNXR100119

48. gamma-glutamyl hydrolase (10-formyl-THF-glu(6)), EC 3.4.19.9
   10-formyl-THF-glu(6) + H2O -> 10-formyl-THF-glu(5) + glutamate  (lysosome)
   Genes: GGH
   MetaNetX MNXR100118

49. gamma-glutamyl hydrolase (10-formyl-THF-glu(5)), EC 3.4.19.9
   10-formyl-THF-glu(5) + 4 H2O -> 10-formyl-THF + 4 glutamate  (lysosome)
   Genes: GGH

50. gamma-glutamyl hydrolase (heptaglutamyl-folate(DHF)), EC 3.4.19.9
   H2O + heptaglutamyl-folate(DHF) -> glutamate + hexaglutamyl-folate(DHF)  (extracellular)
   Genes: GGH

51. gamma-glutamyl hydrolase (hexaglutamyl-folate(DHF)), EC 3.4.19.9
   H2O + hexaglutamyl-folate(DHF) -> glutamate + pentaglutamyl-folate(DHF)  (extracellular)
   Genes: GGH
   MetaNetX MNXR204929

52. gamma-glutamyl hydrolase (pentaglutamyl-folate(DHF)), EC 3.4.19.9
   4 H2O + pentaglutamyl-folate(DHF) -> dihydrofolate + 4 glutamate  (extracellular)
   Genes: GGH
   MetaNetX MNXR204928

53. gamma-glutamyl hydrolase (heptaglutamyl-folate(DHF)), EC 3.4.19.9
   H2O + heptaglutamyl-folate(DHF) -> glutamate + hexaglutamyl-folate(DHF)  (lysosome)
   Genes: GGH

54. gamma-glutamyl hydrolase (hexaglutamyl-folate(DHF)), EC 3.4.19.9
   H2O + hexaglutamyl-folate(DHF) -> glutamate + pentaglutamyl-folate(DHF)  (lysosome)
   Genes: GGH
   MetaNetX MNXR204929

55. gamma-glutamyl hydrolase (pentaglutamyl-folate(DHF)), EC 3.4.19.9
   4 H2O + pentaglutamyl-folate(DHF) -> dihydrofolate + 4 glutamate  (lysosome)
   Genes: GGH
   MetaNetX MNXR204928

56. gamma-glutamyl hydrolase (heptaglutamyl-folate(THF)), EC 3.4.19.9
   H2O + heptaglutamyl-folate(THF) -> glutamate + hexaglutamyl-folate(THF)  (extracellular)
   Genes: GGH
   MetaNetX MNXR204932

57. gamma-glutamyl hydrolase (hexaglutamyl-folate(THF)), EC 3.4.19.9
   H2O + hexaglutamyl-folate(THF) -> glutamate + pentaglutamyl-folate(THF)  (extracellular)
   Genes: GGH
   MetaNetX MNXR204930

58. tetrahydropteroyl-poly-gamma-glutamate gamma-glutamylhydrolase, EC 3.4.19.9
   4 H2O + pentaglutamyl-folate(THF) -> 4 glutamate + THF  (extracellular)
   Genes: GGH
   Rhea 56784; KEGG R04242

59. gamma-glutamyl hydrolase (heptaglutamyl-folate(THF)), EC 3.4.19.9
   H2O + heptaglutamyl-folate(THF) -> glutamate + hexaglutamyl-folate(THF)  (lysosome)
   Genes: GGH
   MetaNetX MNXR204932

60. gamma-glutamyl hydrolase (hexaglutamyl-folate(THF)), EC 3.4.19.9
   H2O + hexaglutamyl-folate(THF) -> glutamate + pentaglutamyl-folate(THF)  (lysosome)
   Genes: GGH
   MetaNetX MNXR204930

61. tetrahydropteroyl-poly-gamma-glutamate gamma-glutamylhydrolase, EC 3.4.19.9
   4 H2O + pentaglutamyl-folate(THF) -> 4 glutamate + THF  (lysosome)
   Genes: GGH
   Rhea 56784; KEGG R04242

62. 5-Formyltetrahydrofolate cyclo-ligase (ADP-forming), EC 6.3.3.2
   5-formyl-THF + ATP -> 5,10-methenyl-THF + ADP + Pi  (cytosol)
   Genes: MTHFS
   Rhea 10488; KEGG R02301; MetaNetX MNXR153621

63. formate:NAD+ oxidoreductase, EC 1.5.1.6
   formate + NAD+ -> CO2 + NADH  (cytosol)
   Genes: ALDH1L2 or ALDH1L1
   Rhea 15986, 15985; KEGG R00519; MetaNetX MNXR99475

64. 5-Formyltetrahydrofolate:L-glutamate N-formiminotransferase, EC 2.1.2.5
   5-formyl-THF + glutamate -> H+ + THF + N-formyl-L-glutamate  (cytosol)
   Genes: FTCD
   Rhea 23240; KEGG R03189; MetaNetX MNXR100282